# Sulfur cycle - Bacillus amyloliquefaciens LFB112
KEGG pathway bamf01320
Organism: Bacillus amyloliquefaciens LFB112 (Prokaryotes > Bacteria > Bacilli > Bacillus)
Genes are placed on KEGG's reference pathway by orthology. The organism may not use every step.
Class: Pathway map

Assimilatory sulfate reduction, sulfate => H2S (module M00176, complete in this genome)
(1) Sulfate => Adenylyl sulfate. ATP + Sulfate <=> Diphosphate + Adenylyl sulfate (R00529, EC 2.7.7.4). Catalysed by sulfate adenylyltransferase: sat (U722_08190).
(2) Adenylyl sulfate => 3'-Phosphoadenylyl sulfate. ATP + Adenylyl sulfate <=> ADP + 3'-Phosphoadenylyl sulfate (R00509, EC 2.7.1.25). Catalysed by adenylylsulfate kinase: U722_08195.
(3) 3'-Phosphoadenylyl sulfate => Sulfite. Thioredoxin + 3'-Phosphoadenylyl sulfate <=> Thioredoxin disulfide + Sulfite + Adenosine 3',5'-bisphosphate (R02021, EC 1.8.4.8). Catalysed by phosphoadenosine phosphosulfate reductase: U722_08180.
(4) Sulfite => Hydrogen sulfide. Hydrogen sulfide + 3 NADP+ + 3 H2O <=> Sulfite + 3 NADPH + 3 H+ (R00858, EC 1.8.1.2). Catalysed by sulfite reductase (NADPH) flavoprotein alpha-component: cysJ (U722_16450); sulfite reductase (NADPH) hemoprotein beta-component: U722_16445.

Further reactions
  Hydrogen sulfide => L-Cysteine. O-Acetyl-L-serine + Hydrogen sulfide <=> L-Cysteine + Acetate (R00897, EC 2.5.1.47). Catalysed by cysteine synthase: U722_00445, U722_14640.

Modules complete in this genome
  Cysteine biosynthesis, serine => cysteine (M00021)
  Assimilatory sulfate reduction, sulfate => H2S (M00176)
